One subsystem of 1382920.3 (emmamglass/PATHGENN), a genome-scale metabolic model of Helicobacter pylori oki102: 14 reactions and 11 genes.
The model file names no subsystems; reactions are grouped by the subsystem or pathway that their identifiers have in BiGG, VMH, KEGG or MetaCyc, so a group may be only a fragment of its pathway.
Gene identifiers with a prefix, such as app:CAP2UW1_1324, appear to be sequence matches in KEGG and can belong to other species.

- CDP-4-dehydro-3,6-dideoxy-D-glucose + H2O + NAD <-> CDP-4-dehydro-6-deoxy-D-glucose + NADH + H+ in the cytosol. CDP-4-dehydro-3,6-dideoxy-D-glucose:NAD+ 3-oxydoreductase (EC 1.17.1.1), encoded by app:CAP2UW1_1324.
- H2O + NADP + CDP-4-dehydro-3,6-dideoxy-D-glucose <-> NADPH + H+ + CDP-4-dehydro-6-deoxy-D-glucose in the cytosol. CDP-4-dehydro-3,6-dideoxy-D-glucose:NADP+ 3-oxydoreductase (EC 1.17.1.1), encoded by app:CAP2UW1_1324.
- Chitobiose + H2O <-> 2 N-Acetyl-beta-D-glucosamine in the cytosol. chitobiose N-acetylglucosaminohydrolase (EC 3.2.1.52), encoded by gdj:Gdia_1396.
- D-Glucosamine phosphate <-> D-Glucosamine1-phosphate in the cytosol. Phosphoglucosamine Mutase (EC 5.4.2.10), encoded by hpyb:HPOKI102_00645.
- Acetyl-CoA + D-Glucosamine1-phosphate -> CoA + H+ + N-Acetyl-D-glucosamine1-phosphate in the cytosol. Glucosamine-1-Phosphate N-Acetyltransferase (EC 2.3.1.157), encoded by hpyb:HPOKI102_03605.
- N-Acetyl-D-glucosamine1-phosphate + UTP <-> PPi + UDP-N-acetylglucosamine in the cytosol. Udp-N-Acetylglucosamine Diphosphorylase (EC 2.7.7.23), encoded by hpyb:HPOKI102_03605.
- UDP-N-acetylglucosamine -> UDP-2-acetamido-2,6-dideoxy-beta-L-arabino-4-hexulose + H2O in the cytosol. Udp-N-Acetylglucosamine Hydro-Lyase (Inverting; Udp-2-Acetamido-2,6-Dideoxy-Beta-L-Arabino-Hexos-4-Ulose-Forming) (EC 4.2.1.115), encoded by hpyo:HPOK113_0853.
- UDP-2-acetamido-4-amino-2,4,6-trideoxy-beta-L-altrose + 2-Oxoglutarate <-> L-Glutamate + UDP-2-acetamido-2,6-dideoxy-beta-L-arabino-4-hexulose in the cytosol. Udp-4-Amino-4,6-Dideoxy-N-Acetyl-Beta-L-Altrosamine:2-Oxoglutarate Aminotransferase (EC 2.6.1.92), encoded by hpyb:HPOKI102_05705.
- UDP-N-acetylglucosamine + Phosphoenolpyruvate -> UDP-N-acetylglucosamine enolpyruvate + Phosphate in the cytosol. Phosphoenolpyruvate:Udp-N-Acetyl-D-Glucosamine 1-Carboxyvinyl-Transferase (EC 2.5.1.7), encoded by hpyb:HPOKI102_03770.
- NADP + UDP-MurNAc <-> UDP-N-acetylglucosamine enolpyruvate + NADPH + H+ in the cytosol. UDP-N-acetylmuramate:NADP+ oxidoreductase (EC 1.1.1.158, 1.3.1.98), encoded by hpyb:HPOKI102_07145.
- UDP-MurNAc + NAD <-> NADH + H+ + UDP-N-acetylglucosamine enolpyruvate in the cytosol. UDP-N-acetylmuramate:NADP+ oxidoreductase (EC 1.1.1.158, 1.3.1.98), encoded by hpyb:HPOKI102_07145.
- UDP-2,4-bis(acetamido)-2,4,6-trideoxy-beta-L-altropyranose + H2O <-> 2,4-Bis(acetamido)-2,4,6-trideoxy-beta-L-altropyranose + UDP in the cytosol. UDP-2,4-bis(acetamido)-2,4,6-trideoxy-beta-L-altropyranose hydrolase (EC 3.6.1.57), encoded by hpyb:HPOKI102_01945.
- Phosphoenolpyruvate + 2,4-Bis(acetamido)-2,4,6-trideoxy-beta-L-altropyranose + H2O -> 5,7-Bis(acetylamino)-3,5,7,9-tetradeoxy-L-glycero-alpha-L-manno-2-nonulopyranosonic acid + Phosphate in the cytosol. phosphoenolpyruvate:2,4-bis(acetylamino)-2,4,6-trideoxy-beta-L-altropyranose transferase (phosphate-hydrolysing, 2,7-acetylamino-transfering, 2-carboxy-2-oxoethyl-forming) (EC 2.5.1.97), encoded by hpyb:HPOKI102_01200.
- CTP + 5,7-Bis(acetylamino)-3,5,7,9-tetradeoxy-L-glycero-alpha-L-manno-2-nonulopyranosonic acid -> CMP-5,7-diacetamido-3,5,7,9-tetradeoxy-L-glycero-alpha-L-manno-non-2-ulopyranosonate + PPi + H+ in the cytosol. CTP:pseudaminate cytidylyltransferase (EC 2.7.7.81), encoded by hpyb:HPOKI102_01940.

Genes: app:CAP2UW1_1324, gdj:Gdia_1396, hpyb:HPOKI102_01200, hpyo:HPOK113_0853, hpyb:HPOKI102_00645, hpyb:HPOKI102_01945, hpyb:HPOKI102_05705, hpyb:HPOKI102_07145, hpyb:HPOKI102_03605, hpyb:HPOKI102_03770, hpyb:HPOKI102_01940

Subsystem: Amino sugar and nucleotide sugar metabolism